Glutathione metabolism in [Bacteroides] pectinophilus ATCC 43243
Subsystem of . (ModelSEED/MicrobiomeNotebooks), a genome-scale metabolic model of [Bacteroides] pectinophilus ATCC 43243. It holds 4 reactions and 6 genes.
The model file names no subsystems; reactions are grouped by the subsystem or pathway that their identifiers have in BiGG, VMH, KEGG or MetaCyc, so a group may be only a fragment of its pathway.

- H2O + Cys-Gly <-> Glycine + L-Cysteine in the cytosol. L-cysteinylglycine dipeptidase (EC 3.4.11.1, 3.4.11.2, 3.4.11.23), encoded by IIKDLL_06155 or IIKDLL_06895 or IIKDLL_07625.
- ATP + Glycine + gamma-Glutamylcysteine -> ADP + Phosphate + GSH + H+ in the cytosol. gamma-L-Glutamyl-L-cysteine:glycine ligase (ADP-forming) (EC 6.3.2.3), encoded by IIKDLL_12065.
- ATP + L-Glutamate + L-Cysteine -> ADP + Phosphate + H+ + gamma-Glutamylcysteine in the cytosol. L-Glutamate:L-cysteine gamma-ligase (ADP-forming) (EC 6.3.2.2), encoded by IIKDLL_05565.
- gamma-Glutamylcysteine -> L-Cysteine + 5-Oxoproline in the cytosol. (5-L-Glutamyl)-L-amino-acid 5-glutamyltransferase (cyclizing) (EC 2.3.2.4), encoded by IIKDLL_09490.